Cardiolipin Biosynthesis CL(17:0/19:0/17:0/19:0) (SMP0672591)

Organism: Escherichia coli K-12
Category: Metabolite Pathway / Metabolic

Summary:
Phospholipids are membrane components in E. coli. The major phospholipids of E. coli are phosphatidylethanolamine, phosphatidylglycerol, and cardiolipin. All phospholipids contain sn-glycerol-3-phosphate esterified with fatty acids at the sn-1 and sn-2 positions. The reaction starts from a glycerone phosphate (dihydroxyacetone phosphate) produced in glycolysis. The glycerone phosphate is transformed into an sn-glycerol 3-phosphate (glycerol 3 phosphate) by NADPH-driven glycerol-3-phosphate dehydrogenase. sn-Glycerol 3-phosphate is transformed to a 1-acyl-sn-glycerol 3-phosphate (lysophosphatidic acid). This can be achieved by an sn-glycerol-3-phosphate acyltransferase that interacts either with a long-chain acyl-CoA or with an acyl-[acp]. The 1-acyl-sn-glycerol 3-phosphate is transformed into a 1,2-diacyl-sn-glycerol 3-phosphate (phosphatidic acid) through a 1-acylglycerol-3-phosphate O-acyltransferase. This compound is then converted into a CPD-diacylglycerol through a CTP phosphatidate cytididyltransferase. CPD-diacylglycerol can be transformed either into an L-1-phosphatidylserine or an L-1-phosphatidylglycerol-phosphate through a phosphatidylserine synthase or a phosphatidylglycerophosphate synthase, respectively. The L-1-phosphatidylserine transforms into L-1-phosphatidylethanolamine through a phosphatidylserine decarboxylase. On the other hand, L-1-phosphatidylglycerol-phosphate gets transformed into an L-1-phosphatidyl-glycerol through a phosphatidylglycerophosphatase. These 2 products combine to produce a cardiolipin and an ethanolamine. The L-1 phosphatidyl-glycerol can also interact with cardiolipin synthase resulting in a glycerol and a cardiolipin.

References:
PMID 8041620, PMID 9278503, PMID 16738553, PMID 10074094, PMID 6251087, PMID 6997313, PMID 1557036, PMID 2995358, PMID 2002065, PMID 9205837, PMID 3042771, PMID 7610040, PMID 3003065, PMID 8195097, PMID 9097040, PMID 2846511, PMID 8940025